One subsystem of bg11-EX_photon_e:159.35-EX_no3_e:0.08-no_N_7d_28Context_Model (extrevaro/e-merlin), a genome-scale metabolic model of an organism or community that the file does not name: 30 reactions and 9 genes.
The model file names no subsystems; reactions are grouped by the subsystem or pathway that their identifiers have in BiGG, VMH, KEGG or MetaCyc, so a group may be only a fragment of its pathway.

- 2 H+ + O2 + Octadecanoyl-ACP (n-C18:0ACP) + 2 Reduced ferredoxin → 2 H2O + Cis-octadec-9-enoyl-[acyl-carrier protein] (n-C18 1) + 2 Oxidized ferredoxin in the cytosol. Stearoyl-CoA desaturase (delta-9 desaturase), encoded by SGL_RS15040.
- 1-octadec-9-enoyl-sn-glycerol 3-phosphate + Cis-octadec-9-enoyl-[acyl-carrier protein] (n-C18 1) → Acyl carrier protein + 1,2-dioctadec-9-enoyl-sn-glycerol 3-phosphate in the cytosol. 1-octadec-enoyl-sn-glycerol 3-phosphate O-acyltransferase (n-C18 1), encoded by SGL_RS12400.
- H+ + 1,2-dioctadec-9-enoyl-sn-glycerol 3-phosphate + CTP C9H12N3O14P3 → Diphosphate + CDP-1,2-dioctadec-9-enoylglycerol in the cytosol. CDP-diacylglycerol synthetase (n-C18 1), encoded by SGL_RS07110.
- CDP-1,2-dioctadec-9-enoylglycerol + Glycerol 3-phosphate → H+ + CMP C9H12N3O8P + Phosphatidylglycerophosphate (dioctadec-9-enoyl, n-C18 1) in the cytosol. Phosphatidylglycerol synthase (n-C18 1), encoded by SGL_RS11680.
- H2O + Phosphatidylglycerophosphate (dioctadec-9-enoyl, n-C18 1) → Phosphate + Phosphatidylglycerol (dioctadec-9-enoyl, n-C18 1) in the cytosol. Phosphatidylglycerol phosphate phosphatase (n-C18 1), no gene assigned.
- Cis-octadec-9-enoyl-[acyl-carrier protein] (n-C18 1) + Glycerol 3-phosphate → Acyl carrier protein + 1-octadec-9-enoyl-sn-glycerol 3-phosphate in the cytosol. Glycerol-3-phosphate acyltransferase (C18 1), encoded by SGL_RS04070 or SGL_RS09225.
- 2 H+ + O2 + Cis-octadec-9-enoyl-[acyl-carrier protein] (n-C18 1) + 2 Reduced ferredoxin → 2 H2O + Linoleoyl-ACP (n-C18 2ACP) + 2 Oxidized ferredoxin in the cytosol. Stearoyl-CoA desaturase (delta-12 desaturase), encoded by SGL_RS10130.
- 1-octadec-9-12-dienoyl-sn-glycerol 3-phosphate + Linoleoyl-ACP (n-C18 2ACP) → Acyl carrier protein + 1,2-dioctadec-9-12-dienoyl-sn-glycerol 3-phosphate in the cytosol. 1-octadec-enoyl-sn-glycerol 3-phosphate O-acyltransferase (n-C18 2), encoded by SGL_RS12400.
- H+ + 1,2-dioctadec-9-12-dienoyl-sn-glycerol 3-phosphate + CTP C9H12N3O14P3 → Diphosphate + CDP-1,2-dioctadec-9-12-dienoylglycerol in the cytosol. CDP-diacylglycerol synthetase (n-C18 2), encoded by SGL_RS07110.
- CDP-1,2-dioctadec-9-12-dienoylglycerol + Glycerol 3-phosphate → H+ + CMP C9H12N3O8P + Phosphatidylglycerophosphate (dioctadec-9-12-dienoyl, n-C18 2) in the cytosol. Phosphatidylglycerol synthase (n-C18 2), encoded by SGL_RS11680.
- H2O + Phosphatidylglycerophosphate (dioctadec-9-12-dienoyl, n-C18 2) → Phosphate + Phosphatidylglycerol (dioctadec-9-12-dienoyl, n-C18 2) in the cytosol. Phosphatidylglycerol phosphate phosphatase (n-C18 2), no gene assigned.
- Linoleoyl-ACP (n-C18 2ACP) + Glycerol 3-phosphate → Acyl carrier protein + 1-octadec-9-12-dienoyl-sn-glycerol 3-phosphate in the cytosol. Glycerol-3-phosphate acyltransferase (C18 2), encoded by SGL_RS04070 or SGL_RS09225.
- 2 H+ + O2 + Linoleoyl-ACP (n-C18 2ACP) + 2 Reduced ferredoxin → 2 H2O + 2 Oxidized ferredoxin + A-lineloyl-ACP (n-C18 3ACP) in the cytosol. Stearoyl-CoA desaturase (delta-15 desaturase), encoded by SGL_RS10825.
- 1-octadec-9-12-15-trienoyl-sn-glycerol 3-phosphate + A-lineloyl-ACP (n-C18 3ACP) → Acyl carrier protein + 1,2-dioctadec-9-12-15-trienoyl-sn-glycerol 3-phosphate in the cytosol. 1-octadec-enoyl-sn-glycerol 3-phosphate O-acyltransferase (n-C18 3), encoded by SGL_RS12400.
- H+ + 1,2-dioctadec-9-12-15-trienoyl-sn-glycerol 3-phosphate + CTP C9H12N3O14P3 → Diphosphate + CDP-1,2-dioctadec-9-12-15-trienoylglycerol in the cytosol. CDP-diacylglycerol synthetase (n-C18 3), encoded by SGL_RS07110.
- CDP-1,2-dioctadec-9-12-15-trienoylglycerol + Glycerol 3-phosphate → H+ + CMP C9H12N3O8P + Phosphatidylglycerophosphate (dioctadec-9-12-15-trienoyl, n-C18 3) in the cytosol. Phosphatidylglycerol synthase (n-C18 3), encoded by SGL_RS11680.
- H2O + Phosphatidylglycerophosphate (dioctadec-9-12-15-trienoyl, n-C18 3) → Phosphate + Phosphatidylglycerol (dioctadec-9-12-15-trienoyl, n-C18 3) in the cytosol. Phosphatidylglycerol phosphate phosphatase (n-C18 3), no gene assigned.
- A-lineloyl-ACP (n-C18 3ACP) + Glycerol 3-phosphate → Acyl carrier protein + 1-octadec-9-12-15-trienoyl-sn-glycerol 3-phosphate in the cytosol. Glycerol-3-phosphate acyltransferase (C18 3), encoded by SGL_RS04070 or SGL_RS09225.
- 2 H+ + O2 + 2 Reduced ferredoxin + A-lineloyl-ACP (n-C18 3ACP) → 2 H2O + OctadecatetraenoilACP + 2 Oxidized ferredoxin in the cytosol. Stearoyl-CoA desaturase (delta-6 desaturase), encoded by SGL_RS11885.
- 1-octadec-6-9-12-15-tetraenoyl-sn-glycerol 3-phosphate + OctadecatetraenoilACP → Acyl carrier protein + 1,2-dioctadec-6-9-12-15-tetraenoyl-sn-glycerol 3-phosphate in the cytosol. 1-octadec-enoyl-sn-glycerol 3-phosphate O-acyltransferase (n-C18 4), encoded by SGL_RS12400.
- H+ + 1,2-dioctadec-6-9-12-15-tetraenoyl-sn-glycerol 3-phosphate + CTP C9H12N3O14P3 → Diphosphate + CDP-1,2-dioctadec-6-9-12-15-tetraenoylglycerol in the cytosol. CDP-diacylglycerol synthetase (n-C18 4), encoded by SGL_RS07110.
- CDP-1,2-dioctadec-6-9-12-15-tetraenoylglycerol + Glycerol 3-phosphate → H+ + CMP C9H12N3O8P + Phosphatidylglycerophosphate (dioctadec-6-9-12-15-tetraenoyl, n-C18 4) in the cytosol. Phosphatidylglycerol synthase (n-C18 4), encoded by SGL_RS11680.
- H2O + Phosphatidylglycerophosphate (dioctadec-6-9-12-15-tetraenoyl, n-C18 4) → Phosphate + Phosphatidylglycerol (dioctadec-6-9-12-15-tetraenoyl, n-C18 4) in the cytosol. Phosphatidylglycerol phosphate phosphatase (n-C18 4), no gene assigned.
- OctadecatetraenoilACP + Glycerol 3-phosphate → Acyl carrier protein + 1-octadec-6-9-12-15-tetraenoyl-sn-glycerol 3-phosphate in the cytosol. Glycerol-3-phosphate acyltransferase (C18 3), encoded by SGL_RS04070 or SGL_RS09225.
- 2 H+ + O2 + Linoleoyl-ACP (n-C18 2ACP) + 2 Reduced ferredoxin → 2 H2O + G-linolenoilACP + 2 Oxidized ferredoxin in the cytosol. Stearoyl-CoA desaturase (delta-6 desaturase), encoded by SGL_RS11885.
- 1-octadec-6-9-12trienoyl-sn-glycerol 3-phosphate + G-linolenoilACP → Acyl carrier protein + 1,2-dioctadec-6-9-12-trienoyl-sn-glycerol 3-phosphate in the cytosol. 1-octadec-enoyl-sn-glycerol 3-phosphate O-acyltransferase (n-C18 3), encoded by SGL_RS12400.
- H+ + 1,2-dioctadec-6-9-12-trienoyl-sn-glycerol 3-phosphate + CTP C9H12N3O14P3 → Diphosphate + CDP-1,2-dioctadec-6-9-12-trienoylglycerol in the cytosol. CDP-diacylglycerol synthetase (n-C18 3), encoded by SGL_RS07110.
- CDP-1,2-dioctadec-6-9-12-trienoylglycerol + Glycerol 3-phosphate → H+ + CMP C9H12N3O8P + Phosphatidylglycerophosphate (dioctadec-6-9-12-trienoyl, n-C18 3) in the cytosol. Phosphatidylglycerol synthase (n-C18 3), encoded by SGL_RS11680.
- H2O + Phosphatidylglycerophosphate (dioctadec-6-9-12-trienoyl, n-C18 3) → Phosphate + Phosphatidylglycerol (dioctadec-6-9-12-trienoyl, n-C18 3) in the cytosol. Phosphatidylglycerol phosphate phosphatase (n-C18 3), no gene assigned.
- G-linolenoilACP + Glycerol 3-phosphate → Acyl carrier protein + 1-octadec-6-9-12trienoyl-sn-glycerol 3-phosphate in the cytosol. Glycerol-3-phosphate acyltransferase (C18 4), encoded by SGL_RS04070 or SGL_RS09225.

Genes: SGL_RS12400, SGL_RS04070, SGL_RS09225, SGL_RS07110, SGL_RS10130, SGL_RS10825, SGL_RS11885, SGL_RS15040, SGL_RS11680

Subsystem: Fatty acid biosynthesis